Amino sugar and nucleotide sugar metabolism in Gardnerella vaginalis
Subsystem of 2702.107 (emmamglass/bacterialvaginosis_interactions), a genome-scale metabolic model of Gardnerella vaginalis. It holds 12 reactions and 13 genes.
The model file names no subsystems; reactions are grouped by the subsystem or pathway that their identifiers have in BiGG, VMH, KEGG or MetaCyc, so a group may be only a fragment of its pathway.
Identifiers like gdj:Gdia_1396 are KEGG genes, often of other species, which seem to stand in for this genome's matching genes.

reaction | equation | compartment | EC | gene rule | PMID
rxn15005_c: chitobiose N-acetylglucosaminohydrolase | Chitobiose + H2O <-> 2 N-Acetyl-beta-D-glucosamine | cytosol | 3.2.1.52 | gdj:Gdia_1396 or vig:BKP57_05100 or air:NCTC12972_01135 or acel:acsn021_26320 | -
rxn07476_c: Udp-4-Deoxy-4-Formamido-L-Arabinose:Undecaprenyl-Phosphate 4-Deoxy-4-Formamido-L-Arabinosyltransferase | UDP-L-Ara4FN + H+ + Undecaprenylphosphate <-> Undecaprenyl phosphate alpha-L-Ara4FN + UDP | cytosol | 2.4.2.-, 2.7.8.30 | pmai:CF386_10915 | -
rxn02285_c: UDP-N-acetylmuramate:NADP+ oxidoreductase | UDP-MurNAc + NADP <-> NADPH + H+ + UDP-N-acetylglucosamine enolpyruvate | cytosol | 1.1.1.158, 1.3.1.98 | gvh:HMPREF9231_0227 | -
rxn02284_c: UDP-N-acetylmuramate:NADP+ oxidoreductase | UDP-MurNAc + NAD <-> NADH + H+ + UDP-N-acetylglucosamine enolpyruvate | cytosol | 1.1.1.158, 1.3.1.98 | gvh:HMPREF9231_0227 | -
rxn01484_c: N-Acetyl-D-glucosamine-6-phosphate amidohydrolase | N-Acetyl-D-glucosamine 6-phosphate + H2O <-> Acetate + D-Glucosamine phosphate | cytosol | 3.5.1.25 | gvh:HMPREF9231_0061 | -
rxn15061_c: D-Glucosamine-6-Phosphate Aminohydrolase (Ketol Isomerizing) | H2O + D-Glucosamine phosphate <-> NH3 + 6-O-phosphonato-beta-D-fructofuranose | cytosol | 3.5.99.6 | gvh:HMPREF9231_0060 | -
rxn33205_c: Glucosamine-Phosphate N-Acetyltransferase | Acetyl-CoA + D-Glucosamine phosphate -> CoA + H+ + N-Acetyl-D-glucosamine 6-phosphate | cytosol | 2.3.1.4 | taa:NMY3_00921 | -
rxn01506_c: N-Acetyl-D-glucosamine 6-phosphate 2-epimerase | N-Acetyl-D-glucosamine 6-phosphate <-> N-Acetylmannosamine 6-phosphate | cytosol | 5.1.3.9 | gvg:HMPREF0421_20175 | -
rxn32450_c: Phosphoglucosamine Mutase | D-Glucosamine phosphate <-> D-Glucosamine1-phosphate | cytosol | 5.4.2.10 | gvg:HMPREF0421_20430 | -
rxn30020_c: Glucosamine-1-Phosphate N-Acetyltransferase | D-Glucosamine1-phosphate + Acetyl-CoA -> CoA + H+ + N-Acetyl-D-glucosamine1-phosphate | cytosol | 2.3.1.157 | gvh:HMPREF9231_0599 | -
rxn30068_c: Udp-N-Acetylglucosamine Diphosphorylase | N-Acetyl-D-glucosamine1-phosphate + UTP <-> PPi + UDP-N-acetylglucosamine | cytosol | 2.7.7.23 | gvh:HMPREF9231_0599 | -
rxn00461_c: Phosphoenolpyruvate:Udp-N-Acetyl-D-Glucosamine 1-Carboxyvinyl-Transferase | UDP-N-acetylglucosamine + Phosphoenolpyruvate -> UDP-N-acetylglucosamine enolpyruvate + Phosphate | cytosol | 2.5.1.7 | gvh:HMPREF9231_1225 | -

Genes: gvh:HMPREF9231_0061, gdj:Gdia_1396, vig:BKP57_05100, air:NCTC12972_01135, acel:acsn021_26320, gvg:HMPREF0421_20175, pmai:CF386_10915, gvh:HMPREF9231_1225, gvh:HMPREF9231_0227, gvh:HMPREF9231_0599, gvh:HMPREF9231_0060, taa:NMY3_00921, gvg:HMPREF0421_20430